Histidine metabolism in Corynebacterium glutamicum ATCC 13032
Subsystem of iCW773_fewerdemands_psilocybin - Copy (27410/group-assignment-2021-Group-13-Psilocybin-production-in-Corynebacterium-glutamicum), a genome-scale metabolic model of Corynebacterium glutamicum ATCC 13032. It holds 10 reactions and 12 genes.
The model file names no subsystems; reactions are grouped by the subsystem or pathway that their identifiers have in BiGG, VMH, KEGG or MetaCyc, so a group may be only a fragment of its pathway.

1. phosphoribosylpyrophosphate synthetase (PRPPS), EC 2.7.6.1
   ATP + alpha_D_Ribose 5-phosphate => AMP + H+ + 5-Phospho-alpha_D_ribose 1_Diphosphate  (cytosol)
   Genes: cg1075

2. ATP phosphoribosyltransferase (ATPPRT), EC 2.4.2.17
   ATP + 5-Phospho-alpha_D_ribose 1_Diphosphate => Diphosphate + 1-(5-Phosphoribosyl)-ATP  (cytosol)
   Genes: cg1698

3. phosphoribosyL_ATP pyrophosphatase (PRATPP), EC 3.6.1.31
   H2O + 1-(5-Phosphoribosyl)-ATP => H+ + Diphosphate + 1-(5-Phosphoribosyl)-AMP  (cytosol)
   Genes: cg1699

4. phosphoribosyL_AMP cyclohydrolase (PRAMPC), EC 3.5.4.19
   H2O + 1-(5-Phosphoribosyl)-AMP => 1-(5-Phosphoribosyl)-5-[(5-phosphoribosylamino)methylideneamino]imidazole-4-carboxamide  (cytosol)
   Genes: cg2296

5. 1-(5-phosphoribosyl)-5-[(5-phosphoribosylamino)methylideneamino)imidazole-4-carboxamide isomerase (PRMICI), EC 5.3.1.16
   1-(5-Phosphoribosyl)-5-[(5-phosphoribosylamino)methylideneamino]imidazole-4-carboxamide => 5-[(5-phospho-1_Deoxyribulos-1-ylamino)methylideneamino]-1-(5-phosphoribosyl)imidazole-4-carboxamide  (cytosol)
   Genes: cg2299

6. Imidazole-glyceroL_3-phosphate synthase (IG3PS), EC 2.4.2.-, 4.1.3.-, 4.3.2.
   L_Glutamine + 5-[(5-phospho-1_Deoxyribulos-1-ylamino)methylideneamino]-1-(5-phosphoribosyl)imidazole-4-carboxamide => 5-Amino-1-(5-Phospho D ribosyl)imidazole-4-carboxamide + D_erythro-1-(ImidazoL_4-yl)glycerol 3-phosphate + L_Glutamate + H+  (cytosol)
   Genes: cg2297 and cg2300

7. imidazoleglyceroL_phosphate dehydratase (IGPDH), EC 4.2.1.19
   D_erythro-1-(ImidazoL_4-yl)glycerol 3-phosphate => H2O + 3-(ImidazoL_4-yl)-2-oxopropyl phosphate  (cytosol)
   Genes: cg2303

8. histidinoL_phosphate transaminase (HSTPT), EC 2.6.1.9
   L_Glutamate + 3-(ImidazoL_4-yl)-2-oxopropyl phosphate => 2-Oxoglutarate + L_Histidinol phosphate  (cytosol)
   Genes: cg0267 or cg2304

9. histidinoL_phosphatase (HISTP), EC 3.1.3.15
   H2O + L_Histidinol phosphate => L_Histidinol + Phosphate  (cytosol)
   Genes: cg0910

10. histidinol dehydrogenase (HISTD), EC 1.1.1.23
   H2O + L_Histidinol + 2 NAD+ => 3 H+ + L_Histidine + 2 NADH  (cytosol)
   Genes: cg2305

Genes: cg1698, cg2305, cg0910, cg0267, cg2304, cg2297, cg2300, cg2303, cg2296, cg1699, cg2299, cg1075